Pathway: Aminoacyl-tRNA biosynthesis - Pseudomonas savastanoi pv. savastanoi
KEGG pathway psav00970
Organism: Pseudomonas savastanoi pv. savastanoi (Prokaryotes > Bacteria > other Gammaproteobacteria > Pseudomonas)
Genes are placed on KEGG's reference pathway by orthology. The organism may not use every step.
Class: Genetic Information Processing > Translation

Reactions
- L-Tyrosine => L-Tyrosyl-tRNA(Tyr). ATP + L-Tyrosine + tRNA(Tyr) <=> AMP + Diphosphate + L-Tyrosyl-tRNA(Tyr) (R02918, EC 6.1.1.1). Catalysed by tyrosyl-tRNA synthetase: PSA3335_03145.
- L-Alanine => L-Alanyl-tRNA. ATP + L-Alanine + tRNA(Ala) <=> AMP + Diphosphate + L-Alanyl-tRNA (R03038, EC 6.1.1.7). Catalysed by alanyl-tRNA synthetase: PSA3335_21465.
- L-Arginine => L-Arginyl-tRNA(Arg). ATP + L-Arginine + tRNA(Arg) <=> AMP + Diphosphate + L-Arginyl-tRNA(Arg) (R03646, EC 6.1.1.19). Catalysed by arginyl-tRNA synthetase: PSA3335_25330.
- L-Asparaginyl-tRNA(Asn) => L-Aspartyl-tRNA(Asn). L-Asparaginyl-tRNA(Asn) + L-Glutamate + Orthophosphate + ADP <=> L-Aspartyl-tRNA(Asn) + L-Glutamine + ATP + H2O (R04212, EC 6.3.5.6). Catalysed by aspartyl-tRNA(Asn)/glutamyl-tRNA(Gln) amidotransferase subunit A: PSA3335_04760, PSA3335_06230, PSA3335_14330; aspartyl-tRNA(Asn)/glutamyl-tRNA(Gln) amidotransferase subunit B: gatB (PSA3335_04755); aspartyl-tRNA(Asn)/glutamyl-tRNA(Gln) amidotransferase subunit C: PSA3335_04765.
- L-Cysteine => L-Cysteinyl-tRNA(Cys). ATP + L-Cysteine + tRNA(Cys) <=> AMP + Diphosphate + L-Cysteinyl-tRNA(Cys) (R03650, EC 6.1.1.16). Catalysed by cysteinyl-tRNA synthetase: PSA3335_20355.
- L-Glutamine => Glutaminyl-tRNA. ATP + L-Glutamine + tRNA(Gln) <=> AMP + Diphosphate + Glutaminyl-tRNA (R03652, EC 6.1.1.18). Catalysed by glutaminyl-tRNA synthetase: PSA3335_20360.
- Glutaminyl-tRNA => L-Glutamyl-tRNA(Gln). Glutaminyl-tRNA + L-Glutamate + Orthophosphate + ADP <=> L-Glutamyl-tRNA(Gln) + L-Glutamine + ATP + H2O (R03905, EC 6.3.5.7). Catalysed by aspartyl-tRNA(Asn)/glutamyl-tRNA(Gln) amidotransferase subunit A: PSA3335_04760, PSA3335_06230, PSA3335_14330; aspartyl-tRNA(Asn)/glutamyl-tRNA(Gln) amidotransferase subunit B: gatB; aspartyl-tRNA(Asn)/glutamyl-tRNA(Gln) amidotransferase subunit C: PSA3335_04765.
- Glycine => Glycyl-tRNA(Gly). ATP + Glycine + tRNA(Gly) <=> AMP + Diphosphate + Glycyl-tRNA(Gly) (R03654, EC 6.1.1.14). Catalysed by glycyl-tRNA synthetase alpha chain: PSA3335_00075; glycyl-tRNA synthetase beta chain: PSA3335_00070.
- L-Histidine => L-Histidyl-tRNA(His). ATP + L-Histidine + tRNA(His) <=> AMP + Diphosphate + L-Histidyl-tRNA(His) (R03655, EC 6.1.1.21). Catalysed by histidyl-tRNA synthetase: PSA3335_10375.
- L-Isoleucine => L-Isoleucyl-tRNA(Ile). ATP + L-Isoleucine + tRNA(Ile) <=> AMP + Diphosphate + L-Isoleucyl-tRNA(Ile) (R03656, EC 6.1.1.5). Catalysed by isoleucyl-tRNA synthetase: PSA3335_22940.
- L-Leucine => L-Leucyl-tRNA. ATP + L-Leucine + tRNA(Leu) <=> AMP + Diphosphate + L-Leucyl-tRNA (R03657, EC 6.1.1.4). Catalysed by leucyl-tRNA synthetase: PSA3335_23780.
- L-Lysine => L-Lysyl-tRNA. ATP + L-Lysine + tRNA(Lys) <=> AMP + Diphosphate + L-Lysyl-tRNA (R03658, EC 6.1.1.6). Catalysed by lysyl-tRNA synthetase, class II: PSA3335_10765.
- L-Methionine => L-Methionyl-tRNA. ATP + L-Methionine + tRNA(Met) <=> AMP + Diphosphate + L-Methionyl-tRNA (R03659, EC 6.1.1.10). Catalysed by methionyl-tRNA synthetase: metG (PSA3335_06490), PSA3335_15820.
- L-Methionyl-tRNA + 10-Formyltetrahydrofolate <=> Tetrahydrofolate + N-Formylmethionyl-tRNA (R03940, EC 2.1.2.9). Catalysed by methionyl-tRNA formyltransferase: PSA3335_00105.
- L-Phenylalanine => L-Phenylalanyl-tRNA(Phe). ATP + L-Phenylalanine + tRNA(Phe) <=> AMP + Diphosphate + L-Phenylalanyl-tRNA(Phe) (R03660, EC 6.1.1.20). Catalysed by phenylalanyl-tRNA synthetase alpha chain: PSA3335_17905; phenylalanyl-tRNA synthetase beta chain: PSA3335_17900.
- L-Proline => L-Prolyl-tRNA(Pro). ATP + L-Proline + tRNA(Pro) <=> AMP + Diphosphate + L-Prolyl-tRNA(Pro) (R03661, EC 6.1.1.15). Catalysed by prolyl-tRNA synthetase: PSA3335_07040.
- L-Serine => L-Seryl-tRNA(Ser). ATP + L-Serine + tRNA(Ser) <=> AMP + Diphosphate + L-Seryl-tRNA(Ser) (R03662, EC 6.1.1.11). Catalysed by seryl-tRNA synthetase: PSA3335_13385.
- L-Threonine => L-Threonyl-tRNA(Thr). ATP + L-Threonine + tRNA(Thr) <=> AMP + Diphosphate + L-Threonyl-tRNA(Thr) (R03663, EC 6.1.1.3). Catalysed by threonyl-tRNA synthetase: PSA3335_17925.
- L-Tryptophan => L-Tryptophanyl-tRNA(Trp). ATP + L-Tryptophan + tRNA(Trp) <=> AMP + Diphosphate + L-Tryptophanyl-tRNA(Trp) (R03664, EC 6.1.1.2). Catalysed by tryptophanyl-tRNA synthetase: PSA3335_05265.
- L-Valine => L-Valyl-tRNA(Val). ATP + L-Valine + tRNA(Val) <=> AMP + Diphosphate + L-Valyl-tRNA(Val) (R03665, EC 6.1.1.9). Catalysed by valyl-tRNA synthetase: PSA3335_09235.
- L-Aspartate => L-Aspartyl-tRNA(Asp). tRNA(Asp) + L-Aspartate + ATP <=> L-Aspartyl-tRNA(Asp) + Diphosphate + AMP (R05577, EC 6.1.1.12). Catalysed by aspartyl-tRNA synthetase: PSA3335_07075.
- L-Glutamate => L-Glutamyl-tRNA(Glu). tRNA(Glu) + L-Glutamate + ATP <=> L-Glutamyl-tRNA(Glu) + Diphosphate + AMP (R05578, EC 6.1.1.17). Catalysed by glutamyl-tRNA synthetase: PSA3335_19095.
- L-Serine => L-Seryl-tRNA(Sec). ATP + L-Serine + tRNA(Sec) <=> AMP + Diphosphate + L-Seryl-tRNA(Sec) (R08218, EC 6.1.1.11). Catalysed by seryl-tRNA synthetase: PSA3335_13385.

Other genes on the map
- PSA3335_00490: tRNA Arg [K14219]
- PSA3335_01040: tRNA Ile [K14227]
- PSA3335_01045: tRNA Ala [K14218]
- PSA3335_01495: tRNA Thr [K14234]
- PSA3335_01565: tRNA Phe [K14231]
- PSA3335_02650: tRNA Met [K14230]
- PSA3335_03155: tRNA Ile [K14227]
- PSA3335_03160: tRNA Ala [K14218]
- PSA3335_03190: tRNA Tyr [K14236]
- PSA3335_03195: tRNA Gly [K14225]
- PSA3335_03200: tRNA Thr [K14234]
- PSA3335_03205: tRNA Trp [K14235]
- PSA3335_03655: tRNA Leu [K14228]
- PSA3335_03660: tRNA Leu [K14228]
- PSA3335_04170: tRNA Ile [K14227]
- PSA3335_04175: tRNA Ala [K14218]
- PSA3335_04655: tRNA Leu [K14228]
- PSA3335_04660: tRNA Met [K14230]
- PSA3335_05985: tRNA Gly [K14225]
- PSA3335_07020: tRNA Met [K14230]
- PSA3335_07025: tRNA Met [K14230]
- PSA3335_07145: tRNA Lys [K14229]
- PSA3335_07150: tRNA Pro [K14232]
- PSA3335_07835: tRNA Ile [K14227]
- PSA3335_07840: tRNA Ala [K14218]
- PSA3335_08285: tRNA Met [K14230]
- PSA3335_08490: tRNA Gln [K14223]
- PSA3335_10260: tRNA Leu [K14228]
- PSA3335_11270: tRNA Ser [K14233]
- PSA3335_13165: tRNA Ile [K14227]
- PSA3335_13170: tRNA Ala [K14218]
- PSA3335_13485: tRNA Ser [K14233]
- PSA3335_14995: tRNA Gly [K14225]
- PSA3335_15255: tRNA Cys [K14222]
- PSA3335_15875: tRNA Leu [K14228]
- PSA3335_16800: tRNA Val [K14237]
- PSA3335_16805: tRNA Val [K14237]
- PSA3335_17885: tRNA Pro [K14232]
- PSA3335_19085: tRNA Glu [K14224]
- PSA3335_19090: tRNA Ala [K14218]
- PSA3335_19465: tRNA Ser [K14233]
- PSA3335_20295: tRNA Leu [K14228]
- PSA3335_20300: tRNA His [K14226]
- PSA3335_20305: tRNA Arg [K14219]
- PSA3335_20415: tRNA Asp [K14221]
- PSA3335_20420: tRNA Val [K14237]
- PSA3335_20850: tRNA Asp [K14221]
- PSA3335_20855: tRNA Val [K14237]
- PSA3335_21410: tRNA Arg [K14219]
- PSA3335_21440: tRNA Arg [K14219]
- PSA3335_21445: tRNA Arg [K14219]
- PSA3335_21450: tRNA Ser [K14233]
- PSA3335_22000: tRNA Gly [K14225]
- PSA3335_22005: tRNA Glu [K14224]
- PSA3335_22010: tRNA Gly [K14225]
- PSA3335_22015: tRNA Glu [K14224]
- PSA3335_22805: tRNA Pro [K14232]
- PSA3335_22810: tRNA Lys [K14229]
- PSA3335_22815: tRNA Pro [K14232]
- PSA3335_22820: tRNA Asn [K14220]

Compounds on the reference map, across all species
L-Glutamate; Glycine; L-Alanine; L-Lysine; L-Aspartate; L-Arginine; L-Glutamine; L-Serine; L-Methionine; L-Tryptophan; L-Phenylalanine; L-Tyrosine; L-Cysteine; Tetrahydrofolate; L-Leucine; L-Histidine; L-Proline; L-Asparagine; L-Valine; L-Threonine; 10-Formyltetrahydrofolate; L-Isoleucine; L-Alanyl-tRNA; O-Phospho-L-serine; L-Lysyl-tRNA; L-Leucyl-tRNA; L-Arginyl-tRNA(Arg); Glutaminyl-tRNA; Glycyl-tRNA(Gly); L-Methionyl-tRNA; L-Seryl-tRNA(Ser); L-Valyl-tRNA(Val); L-Prolyl-tRNA(Pro); L-Tyrosyl-tRNA(Tyr); L-Aspartyl-tRNA(Asp); L-Glutamyl-tRNA(Glu); L-Histidyl-tRNA(His); L-Threonyl-tRNA(Thr); L-Cysteinyl-tRNA(Cys); L-Isoleucyl-tRNA(Ile); N-Formylmethionyl-tRNA; L-Asparaginyl-tRNA(Asn); L-Phenylalanyl-tRNA(Phe); L-Tryptophanyl-tRNA(Trp); L-Glutamyl-tRNA(Gln); L-Aspartyl-tRNA(Asn); L-Seryl-tRNA(Sec); L-Selenocysteinyl-tRNA(Sec); L-Pyrrolysine; O-Phosphoseryl-tRNA(Sec); O-Phosphoseryl-tRNA(Cys); L-Pyrrolysyl-tRNA(Pyl)

Related pathways
- Alanine, aspartate and glutamate metabolism; Glycine, serine and threonine metabolism; Cysteine and methionine metabolism; Valine, leucine and isoleucine biosynthesis; Lysine biosynthesis; Arginine and proline metabolism; Histidine metabolism; Tryptophan metabolism; Phenylalanine, tyrosine and tryptophan biosynthesis
